L-aspartate degradation II (aerobic) in Phenylobacterium zucineum
Subsystem of Phenylobacterium-zucineum (paromita98/RECONSTRUCTION-OF-GENOME-SCALE-METABOLIC-MODEL), a genome-scale metabolic model of Phenylobacterium zucineum. It holds 4 reactions and 2 genes.

- NH3 + ATP + L-Glutamate => H+ + ADP + Phosphate + L-Glutamine in the cytosol. L-Glutamate:ammonia ligase (ADP-forming) (EC 6.3.1.2), encoded by NC_011144_1_1775431_1774046.
- L-Aspartate => NH3 + Fumarate in the cytosol. L-Aspartate ammonia-lyase (EC 4.3.1.1), encoded by NC_011144_1_864980_863595.
- NH3 + ATP + Undecaprenyl-diphospho-N-acetylmuramoyl-(N-acetylglucosamine)-L-alanyl-D-glutamyl-L-lysyl-D-alanyl-D-alanine => H+ + ADP + Phosphate + Undecaprenyl-diphospho-N-acetylmuramoyl-(N-acetylglucosamine)-L-alanyl-D-glutaminyl-L-lysyl-D-alanyl-D-alanine in the cytosol. glutamine synthetase, putative (EC 6.3.1.2), encoded by NC_011144_1_1775431_1774046.
- NH3 + ATP + Undecaprenyl-diphospho-N-acetylmuramoyl--N-acetylglucosamine-L-ala-D-glu-meso-2-6-diaminopimeloyl-D-ala-D-ala => H+ + ADP + Phosphate + Undecaprenyl-diphospho-N-acetylmuramoyl-(N-acetylglucosamine)-L-alanyl-D-glutaminyl-meso-2,6-diaminopimeloyl-D-alanyl-D-alanine in the cytosol. glutamine synthetase, putative (EC 6.3.1.2), encoded by NC_011144_1_1775431_1774046.

Genes: NC_011144_1_1775431_1774046, NC_011144_1_864980_863595